A KEGG organism pathway
Organism: Synechococcus sp. KORDI-100 (Prokaryotes > Bacteria > Cyanobacteriota > Synechococcus)
Projected from a reference pathway through KEGG orthologs, so not all of it need apply to this organism.

## Reaction sequence 1
(1) GTP => Formamidopyrimidine nucleoside triphosphate. GTP + H2O <=> Formamidopyrimidine nucleoside triphosphate (R00428, EC 3.5.4.16). Catalysed by GTP cyclohydrolase IA: KR100_05385.
(2) Formamidopyrimidine nucleoside triphosphate => 2,5-Diaminopyrimidine nucleoside triphosphate. Formamidopyrimidine nucleoside triphosphate + H2O <=> 2,5-Diaminopyrimidine nucleoside triphosphate + Formate (R05046, EC 3.5.4.16). Catalysed by GTP cyclohydrolase IA: KR100_05385.
(3) 2,5-Diaminopyrimidine nucleoside triphosphate <=> 2,5-Diamino-6-(5'-triphosphoryl-3',4'-trihydroxy-2'-oxopentyl)-amino-4-oxopyrimidine (R05048, EC 3.5.4.16). Catalysed by GTP cyclohydrolase IA: KR100_05385.
(4) 2,5-Diamino-6-(5'-triphosphoryl-3',4'-trihydroxy-2'-oxopentyl)-amino-4-oxopyrimidine => 7,8-Dihydroneopterin 3'-triphosphate. 7,8-Dihydroneopterin 3'-triphosphate + H2O <=> 2,5-Diamino-6-(5'-triphosphoryl-3',4'-trihydroxy-2'-oxopentyl)-amino-4-oxopyrimidine (R04639, EC 3.5.4.16). Catalysed by GTP cyclohydrolase IA: KR100_05385.
(5) 7,8-Dihydroneopterin 3'-triphosphate => 6-Carboxy-5,6,7,8-tetrahydropterin. 7,8-Dihydroneopterin 3'-triphosphate + H2O <=> 6-Carboxy-5,6,7,8-tetrahydropterin + Acetaldehyde + Triphosphate (R09959, EC 4.1.2.50). Catalysed by 6-pyruvoyltetrahydropterin/6-carboxytetrahydropterin synthase: KR100_11060, KR100_14535.
(6) 6-Carboxy-5,6,7,8-tetrahydropterin => 7-Carboxy-7-carbaguanine. 6-Carboxy-5,6,7,8-tetrahydropterin <=> 7-Carboxy-7-carbaguanine + Ammonia (R10002, EC 4.3.99.3). Catalysed by 7-carboxy-7-deazaguanine synthase: KR100_00360.
(7) 7-Carboxy-7-carbaguanine => 7-Cyano-7-carbaguanine. 2 ATP + Ammonia + 7-Carboxy-7-carbaguanine <=> 2 AMP + 2 Diphosphate + 7-Cyano-7-carbaguanine (R09978, EC 6.3.4.20). Catalysed by 7-cyano-7-deazaguanine synthase: KR100_00375.
(8) 7-Cyano-7-carbaguanine => 7-Aminomethyl-7-carbaguanine. 7-Aminomethyl-7-carbaguanine + 2 NADP+ <=> 7-Cyano-7-carbaguanine + 2 NADPH + 2 H+ (R07605, EC 1.7.1.13). Catalysed by 7-cyano-7-deazaguanine reductase: KR100_13640.

## Reaction sequence 2
(1) GTP => (8S)-3',8-Cyclo-7,8-dihydroguanosine 5'-triphosphate. GTP + S-Adenosyl-L-methionine + Reduced acceptor <=> (8S)-3',8-Cyclo-7,8-dihydroguanosine 5'-triphosphate + 5'-Deoxyadenosine + L-Methionine + Acceptor (R09394, EC 4.1.99.22). Catalysed by GTP 3',8-cyclase: KR100_00540.
(2) (8S)-3',8-Cyclo-7,8-dihydroguanosine 5'-triphosphate => Precursor Z. (8S)-3',8-Cyclo-7,8-dihydroguanosine 5'-triphosphate + H2O <=> Precursor Z + Diphosphate (R11372, EC 4.6.1.17). Catalysed by cyclic pyranopterin monophosphate synthase: KR100_00575.
(3) Precursor Z => Molybdopterin. Precursor Z + 2 Thiocarboxy-[sulfur-carrier protein] <=> Molybdopterin + 2 Sulfur-carrier protein (R09395, EC 2.8.1.12). Catalysed by molybdopterin synthase catalytic subunit: KR100_00595.
(4) Molybdopterin => Adenylated molybdopterin. ATP + Molybdopterin <=> Diphosphate + Adenylated molybdopterin (R09726, EC 2.7.7.75). Catalysed by molybdopterin adenylyltransferase: KR100_00605.
(5) Adenylated molybdopterin => Molybdoenzyme molybdenum cofactor. Adenylated molybdopterin + Molybdate <=> Molybdoenzyme molybdenum cofactor + AMP + H2O (R09735, EC 2.10.1.1). Catalysed by molybdopterin molybdotransferase: KR100_00580.

## Reaction sequence 3 (genes listed for only part of it)
(1) GTP => Formamidopyrimidine nucleoside triphosphate. Reaction R00428 (KR100_05385), as in step 1 of reaction sequence 1.
(2) Formamidopyrimidine nucleoside triphosphate => 2,5-Diaminopyrimidine nucleoside triphosphate. Reaction R05046 (KR100_05385), as in step 2 of reaction sequence 1.
(3) 2,5-Diaminopyrimidine nucleoside triphosphate => 2,5-Diamino-6-(5'-triphosphoryl-3',4'-trihydroxy-2'-oxopentyl)-amino-4-oxopyrimidine. Reaction R05048 (KR100_05385), as in step 3 of reaction sequence 1.
(4) 2,5-Diamino-6-(5'-triphosphoryl-3',4'-trihydroxy-2'-oxopentyl)-amino-4-oxopyrimidine => 7,8-Dihydroneopterin 3'-triphosphate. Reaction R04639 (KR100_05385), as in step 4 of reaction sequence 1.
(5) 7,8-Dihydroneopterin 3'-triphosphate => Dihydroneopterin phosphate. Reaction R04638. No gene is listed for this step.
(6) Dihydroneopterin phosphate => 7,8-Dihydroneopterin. Reaction R04621. No gene is listed for this step.
(7) 7,8-Dihydroneopterin => 6-(Hydroxymethyl)-7,8-dihydropterin. 7,8-Dihydroneopterin <=> Glycolaldehyde + 6-(Hydroxymethyl)-7,8-dihydropterin (R03504, EC 4.1.2.25). Catalysed by 7,8-dihydroneopterin aldolase/epimerase/oxygenase: KR100_10965.
(8) 6-(Hydroxymethyl)-7,8-dihydropterin => 6-Hydroxymethyl-7,8-dihydropterin diphosphate. ATP + 6-(Hydroxymethyl)-7,8-dihydropterin <=> AMP + 6-Hydroxymethyl-7,8-dihydropterin diphosphate (R03503, EC 2.7.6.3). Catalysed by 2-amino-4-hydroxy-6-hydroxymethyldihydropteridine diphosphokinase: KR100_02365.
(9) From the product of step 7: 6-(Hydroxymethyl)-7,8-dihydropterin => Dihydropteroate. 6-(Hydroxymethyl)-7,8-dihydropterin + 4-Aminobenzoate <=> Dihydropteroate + H2O (R03066, EC 2.5.1.15). Catalysed by dihydropteroate synthase: KR100_06480.
(10) From the product of step 8: 6-Hydroxymethyl-7,8-dihydropterin diphosphate => Dihydropteroate. 6-Hydroxymethyl-7,8-dihydropterin diphosphate + 4-Aminobenzoate <=> Diphosphate + Dihydropteroate (R03067, EC 2.5.1.15). Catalysed by dihydropteroate synthase: KR100_06480.
(11) Dihydropteroate => Dihydrofolate. ATP + Dihydropteroate + L-Glutamate <=> ADP + Orthophosphate + Dihydrofolate (R02237, EC 6.3.2.12, 6.3.2.17). Catalysed by dihydrofolate synthase / folylpolyglutamate synthase: KR100_11770.
(12) Dihydrofolate <=> Tetrahydrofolate. Reaction R00936 or R00939. No gene is listed for this step.

## Further reactions
- GTP => 2,5-Diamino-6-(5-phospho-D-ribosylamino)pyrimidin-4(3H)-one. GTP + 4 H2O <=> Formate + 2,5-Diamino-6-(5-phospho-D-ribosylamino)pyrimidin-4(3H)-one + 2 Orthophosphate (R00425, EC 3.5.4.25). Catalysed by 3,4-dihydroxy 2-butanone 4-phosphate synthase / GTP cyclohydrolase II: KR100_08900.
- 7,8-Dihydroneopterin 3'-triphosphate => 6-Pyruvoyltetrahydropterin. 7,8-Dihydroneopterin 3'-triphosphate <=> 6-Pyruvoyltetrahydropterin + Triphosphate (R04286, EC 4.2.3.12). Catalysed by 6-pyruvoyltetrahydropterin/6-carboxytetrahydropterin synthase: KR100_11060, KR100_14535.
- 7,8-Dihydroneopterin => 7,8-Dihydroxanthopterin. 7,8-Dihydroneopterin + Oxygen <=> 7,8-Dihydroxanthopterin + Formate + Glycolaldehyde (R11037, EC 1.13.11.81). Catalysed by 7,8-dihydroneopterin aldolase/epimerase/oxygenase: KR100_10965.
- 7,8-Dihydroneopterin <=> 7,8-Dihydromonapterin (R11073, EC 5.1.99.8). Catalysed by 7,8-dihydroneopterin aldolase/epimerase/oxygenase: KR100_10965.
- Tetrahydrofolate <=> THF-L-glutamate. ATP + Tetrahydrofolate + L-Glutamate <=> ADP + Orthophosphate + THF-L-glutamate (R00942, EC 6.3.2.17). Catalysed by dihydrofolate synthase / folylpolyglutamate synthase: KR100_11770.
- 4a-Hydroxytetrahydrobiopterin => Dihydrobiopterin. 4a-Hydroxytetrahydrobiopterin <=> Dihydrobiopterin + H2O (R04734, EC 4.2.1.96). Catalysed by 4a-hydroxytetrahydrobiopterin dehydratase: KR100_05030.
- Molybdoenzyme molybdenum cofactor => Guanylyl molybdenum cofactor. Molybdoenzyme molybdenum cofactor + GTP <=> Guanylyl molybdenum cofactor + Diphosphate (R11581, EC 2.7.7.77). Catalysed by molybdenum cofactor guanylyltransferase: KR100_00545.
- Chorismate => 4-Amino-4-deoxychorismate. Chorismate + L-Glutamine <=> 4-Amino-4-deoxychorismate + L-Glutamate (R01716, EC 2.6.1.85). Catalysed by para-aminobenzoate synthetase component II: KR100_15090; para-aminobenzoate synthetase component I: KR100_00380.
- THF-polyglutamate <=> THF-polyglutamate. ATP + THF-polyglutamate(n) + L-Glutamate <=> ADP + Orthophosphate + THF-polyglutamate(n+1) (R04241, EC 6.3.2.17). Catalysed by dihydrofolate synthase / folylpolyglutamate synthase: KR100_11770.

## Compounds on the reference map, across all species
GTP; Tetrahydrofolate; 5-Phospho-alpha-D-ribose 1-diphosphate; 4-Hydroxybenzoate; Chorismate; Glycolaldehyde; Dihydrobiopterin; Tetrahydrobiopterin; Dihydrofolate; Folate; 4-Aminobenzoate; Sepiapterin; Dihydropteroate; 5,6,7,8-Tetrahydromethanopterin; 6-(Hydroxymethyl)-7,8-dihydropterin; 2,5-Diamino-6-(5-phospho-D-ribosylamino)pyrimidin-4(3H)-one; Pyrimidodiazepine; 7,8-Dihydrobiopterin; THF-polyglutamate; 6-Pyruvoyltetrahydropterin; 6-Lactoyl-5,6,7,8-tetrahydropterin; 6-Hydroxymethyl-7,8-dihydropterin diphosphate; 7,8-Dihydroneopterin; 7,8-Dihydroneopterin 3'-triphosphate; Formamidopyrimidine nucleoside triphosphate; 2,5-Diaminopyrimidine nucleoside triphosphate; Molybdopterin; Dihydroneopterin phosphate; Neopterin; 7,8-Dihydromethanopterin; 2,5-Diamino-6-(5'-triphosphoryl-3',4'-trihydroxy-2'-oxopentyl)-amino-4-oxopyrimidine; Biopterin; THF-L-glutamate; 4-Amino-4-deoxychorismate; 4a-Hydroxytetrahydrobiopterin; 7-Cyano-7-carbaguanine; 7-Aminomethyl-7-carbaguanine; Molybdoenzyme molybdenum cofactor; Precursor Z; Tetrahydrosarcinapterin; Adenylated molybdopterin; Guanylyl molybdenum cofactor; 6-Carboxy-5,6,7,8-tetrahydropterin; 7-Carboxy-7-carbaguanine; L-threo-Tetrahydrobiopterin; 4-(beta-D-Ribofuranosyl)aniline 5'-phosphate; N-[(7,8-Dihydropterin-6-yl)methyl]-4-(beta-D-ribofuranosyl)aniline 5'-phosphate; 7,8-Dihydroneopterin 2'-phosphate; 7,8-Dihydroneopterin 2',3'-cyclic phosphate; 5,6,7,8-Tetrahydromonapterin; 7,8-Dihydromonapterin; 7,8-Dihydroxanthopterin; 7,8-Dihydromonapterin 3'-triphosphate; 4-(beta-D-Ribofuranosyl)phenol 5'-phosphate; (8S)-3',8-Cyclo-7,8-dihydroguanosine 5'-triphosphate; Cytidylyl molybdenum cofactor; Thio-molybdenum cofactor; 6-(1'-Hydroxy-2'-oxopropyl)-tetrahydropterin

Name of this pathway: Folate biosynthesis - Synechococcus sp. KORDI-100
KEGG pathway synk00790
Class: Metabolism > Metabolism of cofactors and vitamins

## Modules complete in this genome
- Molybdenum cofactor biosynthesis, GTP => molybdenum cofactor (M00880)
- PreQ1 biosynthesis, GTP => 7-Aminomethyl-7-deazaguanine (M00988)

## Related pathways
- Purine metabolism; Phenylalanine, tyrosine and tryptophan biosynthesis; One carbon pool by folate; Methane metabolism
